Riboflavin metabolism in Clostridioides difficile R20291
Subsystem of Clostridium difficile R20291 (klfurtado/2024_Cdiff_Mucus_Paper), a genome-scale metabolic model of Clostridioides difficile R20291. It holds 9 reactions and 5 genes.
The model file names no subsystems; reactions are grouped by the subsystem or pathway that their identifiers have in BiGG, VMH, KEGG or MetaCyc, so a group may be only a fragment of its pathway.

reaction | equation | compartment | EC | gene rule | PMID
D-ribulose 5-phosphate formate-lyase (L-3,4-dihydroxybutan-2-one 4-phosphate-forming) | D-Ribulose5-phosphate -> Formate + H+ + 3-4-dihydroxy-2-butanone4-phosphate | cytosol | 4.1.99.12 | 645463.3.peg.1701 and 645463.3.peg.1701 | -
5-amino-6-(D-ribitylamino)uracil butanedionetransferase | 4--1-D-Ribitylamino-5-aminouracil + 3-4-dihydroxy-2-butanone4-phosphate -> 2 H2O + Phosphate + H+ + 6-7-Dimethyl-8--1-D-ribityllumazine | cytosol | 2.5.1.78 | 645463.3.peg.1700 | -
6,7-Dimethyl-8-(1-D-ribityl)lumazine:6,7-dimethyl-8-(1-D-ribityl)lumazine 2,3-butanediyltransferase | H+ + 2 6-7-Dimethyl-8--1-D-ribityllumazine -> Riboflavin + 4--1-D-Ribitylamino-5-aminouracil | cytosol | 2.5.1.9 | 645463.3.peg.1702 | -
ATP:riboflavin 5'-phosphotransferase | ATP + Riboflavin -> ADP + FMN + H+ | cytosol | 2.7.1.26 | 645463.3.peg.1233 and 645463.3.peg.1233 | -
ATP:FMN adenylyltransferase | ATP + FMN -> PPi + FAD | cytosol | 2.7.7.2 | 645463.3.peg.1233 and 645463.3.peg.1233 | -
GTP 7,8-8,9-dihydrolase (diphosphate-forming) | 3 H2O + GTP -> PPi + Formate + 3 H+ + 2,5-Diamino-6-(5'-phosphoribosylamino)-4-pyrimidineone | cytosol | 3.5.4.25 | 645463.3.peg.1701 | -
2,5-Diamino-6-hydroxy-4-(5-phosphoribosylamino)-pyrimidine 2-aminohydrolase | H2O + H+ + 2,5-Diamino-6-(5'-phosphoribosylamino)-4-pyrimidineone -> NH3 + 5-Amino-6--5-phosphoribosylaminouracil | cytosol | 3.5.4.26 | - | -
5-amino-6-(5-phosphoribitylamino)uracil:NADP+ 1'-oxidoreductase | NADPH + H+ + 5-Amino-6--5-phosphoribosylaminouracil -> NADP + 5-Amino-6--5-phosphoribitylaminouracil | cytosol | 1.1.1.193 | 645463.3.peg.1703 or 645463.3.peg.1703 | -
5-amino-6-(5-phosphoribitylamino)uracil phosphatase | H2O + 5-Amino-6--5-phosphoribitylaminouracil -> Phosphate + 4--1-D-Ribitylamino-5-aminouracil | cytosol | 3.1.3.-, 3.1.3.104 | - | -